VcorneaeATCC50505 (maureencarey/paradigm): Phospholipid Biosynthesis
Organism: an organism or community that the file does not name
9 reactions and 8 genes.
The model file names no subsystems; reactions are grouped by the subsystem or pathway that their identifiers have in BiGG, VMH, KEGG or MetaCyc, so a group may be only a fragment of its pathway.

reaction | equation | compartment | EC | gene rule | PMID
PIN3K_SC: 1 phosphatidylinositol 3 kinase  yeast specific | ATP + 0.01 Phosphatidyl 1D myo inositol yeast specific → ADP + H+ + 0.01 Phosphatidyl 1D myo 3 inositol yeast specific | cytosol | - | VICG_01369-t26_1-p1 | -
PI3P5K_SC: Phosphatidylinositol 3 phosphate 5 kinase  yeast specfic | ATP + 0.01 Phosphatidyl 1D myo 3 inositol yeast specific → ADP + H+ + 0.01 1 Phosphatidyl D myo inositol 3 5 bisphosphate yeast specific | cytosol | - | VICG_00394-t26_1-p1 | -
PI35BP5P_SC: 1 phosphatidylinositol 3 5 bisphosphate 5 phosphatase  yeast specific | H2O + 0.01 1 Phosphatidyl D myo inositol 3 5 bisphosphate yeast specific → Phosphate + 0.01 Phosphatidyl 1D myo 3 inositol yeast specific | cytosol | - | VICG_00907-t26_1-p1 or VICG_01292-t26_1-p1 | -
DAGCPT_SC: Diacylglycerol cholinephosphotransferase  yeast specific | 0.01 1 2 Diacylglycerol yeast specific + CDPcholine → CMP + H+ + 0.01 Phosphatidylcholine yeast specific | cytosol | - | VICG_00264-t26_1-p1 or VICG_02196-t26_1-p1 | -
ETHAPT_SC: Ethanolaminephosphotransferase  yeast specific | 0.01 1 2 Diacylglycerol yeast specific + CDPethanolamine → CMP + H+ + 0.01 Phosphatidylethanolamine yeast specific | cytosol | - | VICG_02196-t26_1-p1 | -
DASYN_SC: CDP Diacylglycerol synthetase  yeast specific | CTP + H+ + 0.01 Phosphatidate yeast specific → 0.01 CDPdiacylglycerol yeast specific + Diphosphate | cytosol | - | VICG_00593-t26_1-p1 | -
PIN4K_SC: Phosphatidylinositol 4 kinase  yeast specific | ATP + 0.01 Phosphatidyl 1D myo inositol yeast specific → ADP + H+ + 0.01 Phosphatidyl 1D myo 4 inositol yeast specific | cytosol | - | VICG_01296-t26_1-p1 | -
PI4P5K_SC: Phosphatidylinositol 4 phosphate 5 kinase  yeast specfic | ATP + 0.01 Phosphatidyl 1D myo 4 inositol yeast specific → ADP + H+ + 0.01 1 Phosphatidyl D myo inositol 4 5 bisphosphate yeast specific | cytosol | - | VICG_00394-t26_1-p1 | -
PI45BP5P_SC: 1 phosphatidylinositol 4 5 bisphosphate 5 phosphatase  yeast specific | H2O + 0.01 1 Phosphatidyl D myo inositol 4 5 bisphosphate yeast specific → Phosphate + 0.01 Phosphatidyl 1D myo 4 inositol yeast specific | cytosol | - | VICG_00907-t26_1-p1 | -